AGORA2 Escherichia coli BL21DE3: Transport, periplasmatic (part 4 of 6)
Organism: Escherichia coli BL21DE3
1163 reactions.

- Glycyl-L-aspartate [extracellular space] ⇌ Glycyl-L-aspartate [periplasm]. Glycyl-L-aspartate diffusion extracellular to periplasm, no gene assigned.
- ATP [cytosol] + Glycyl-L-aspartate [periplasm] + H2O [cytosol] → ADP [cytosol] + Glycyl-L-aspartate [cytosol] + H+ [cytosol] + phosphate [cytosol]. Glycyl-L-aspartate transport via ABC system, periplasmatic, no gene assigned.
- glycine betaine [extracellular space] ⇌ glycine betaine [periplasm]. glycine betaine diffusion extracellular to periplasm, no gene assigned.
- ATP [cytosol] + glycine betaine [periplasm] + H2O [cytosol] → ADP [cytosol] + glycine betaine [cytosol] + H+ [cytosol] + phosphate [cytosol]. Glycine betaine transport via ABC system, periplasmatic, no gene assigned.
- glycine betaine [periplasm] + H+ [periplasm] ⇌ glycine betaine [cytosol] + H+ [cytosol]. Glycine betaine transport via proton symport, reversible, periplasmatic, no gene assigned.
- Glycerol 3-phosphate [extracellular space] ⇌ Glycerol 3-phosphate [periplasm]. Glycerol 3-phosphate diffusion extracellular to periplasm, no gene assigned.
- ATP [cytosol] + Glycerol 3-phosphate [periplasm] + H2O [cytosol] → ADP [cytosol] + Glycerol 3-phosphate [cytosol] + H+ [cytosol] + phosphate [cytosol]. sn-Glycerol 3-phosphate transport via ABC system, periplasmatic (EC 3.6.3.20), no gene assigned.
- Glycerol 3-phosphate [periplasm] + H+ [periplasm] → Glycerol 3-phosphate [cytosol] + H+ [cytosol]. glycerol-3-phosphate transport in via proton symport irreversible, periplasmatic, no gene assigned.
- glycolate [extracellular space] ⇌ glycolate [periplasm]. glycolate diffusion extracellular to periplasm, no gene assigned.
- glycolate [periplasm] + H+ [periplasm] ⇌ glycolate [cytosol] + H+ [cytosol]. glycolate transport via proton symport, reversible, periplasmatic, no gene assigned.
- Gly-Cys [extracellular space] ⇌ Gly-Cys [periplasm]. Gly-Cys diffusion extracellular to periplasm, no gene assigned.
- ATP [cytosol] + Gly-Cys [periplasm] + H2O [cytosol] → ADP [cytosol] + Gly-Cys [cytosol] + H+ [cytosol] + phosphate [cytosol]. Gly-Cys ABC transporter, periplasmatic, no gene assigned.
- Glycerol [extracellular space] ⇌ Glycerol [periplasm]. Glycerol diffusion extracellular to periplasm, no gene assigned.
- Glycerol [cytosol] ⇌ Glycerol [periplasm]. Glycerol Transport via Channel, periplasmatic, no gene assigned.
- Glycyl-L-glutamine [extracellular space] ⇌ Glycyl-L-glutamine [periplasm]. Glycyl-L-glutamine diffusion extracellular to periplasm, no gene assigned.
- ATP [cytosol] + Glycyl-L-glutamine [periplasm] + H2O [cytosol] → ADP [cytosol] + Glycyl-L-glutamine [cytosol] + H+ [cytosol] + phosphate [cytosol]. Glycyl-L-glutamine transport via ABC system, periplasmatic, no gene assigned.
- Glycyl-L-glutamate [extracellular space] ⇌ Glycyl-L-glutamate [periplasm]. Glycyl-L-glutamate diffusion extracellular to periplasm, no gene assigned.
- ATP [cytosol] + Glycyl-L-glutamate [periplasm] + H2O [cytosol] → ADP [cytosol] + Glycyl-L-glutamate [cytosol] + H+ [cytosol] + phosphate [cytosol]. Glycyl-L-glutamate transport via ABC system, periplasmatic, no gene assigned.
- Glycylleucine [extracellular space] ⇌ Glycylleucine [periplasm]. Glycylleucine diffusion extracellular to periplasm, no gene assigned.
- Glycylleucine [periplasm] + H+ [periplasm] → Glycylleucine [cytosol] + H+ [cytosol]. Transport of Glycylleucine by the Apical Pept1 Amino Acid Transporters, periplasmatic, no gene assigned.
- Glycyl-L-methionine [extracellular space] ⇌ Glycyl-L-methionine [periplasm]. Glycyl-L-methionine diffusion extracellular to periplasm, no gene assigned.
- ATP [cytosol] + Glycyl-L-methionine [periplasm] + H2O [cytosol] → ADP [cytosol] + Glycyl-L-methionine [cytosol] + H+ [cytosol] + phosphate [cytosol]. Glycyl-L-methionine transport via ABC system, periplasmatic, no gene assigned.
- Glycylphenylalanine [extracellular space] ⇌ Glycylphenylalanine [periplasm]. Glycylphenylalanine diffusion extracellular to periplasm, no gene assigned.
- ATP [cytosol] + Glycylphenylalanine [periplasm] + H2O [cytosol] → ADP [cytosol] + Glycylphenylalanine [cytosol] + H+ [cytosol] + phosphate [cytosol]. Glycyl-L-phenylalanine transport via ABC system, periplasmatic, no gene assigned.
- Glycylproline [extracellular space] ⇌ Glycylproline [periplasm]. Glycylproline diffusion extracellular to periplasm, no gene assigned.
- ATP [cytosol] + Glycylproline [periplasm] + H2O [cytosol] → ADP [cytosol] + Glycylproline [cytosol] + H+ [cytosol] + phosphate [cytosol]. Glycyl-L-proline transport via ABC system, periplasmatic, no gene assigned.
- Glycyl-L-tyrosine [extracellular space] ⇌ Glycyl-L-tyrosine [periplasm]. Glycyl-L-tyrosine diffusion extracellular to periplasm, no gene assigned.
- ATP [cytosol] + Glycyl-L-tyrosine [periplasm] + H2O [cytosol] → ADP [cytosol] + Glycyl-L-tyrosine [cytosol] + H+ [cytosol] + phosphate [cytosol]. Glycyl-L-tyrosine transport via ABC system, periplasmatic, no gene assigned.
- Glycine [extracellular space] ⇌ Glycine [periplasm]. Glycine diffusion extracellular to periplasm, no gene assigned.
- Glycine [periplasm] + H+ [periplasm] ⇌ Glycine [cytosol] + H+ [cytosol]. Glycine Reversible Transport via Proton Symport, periplasmatic, no gene assigned.
- Gemfibrozil 1-O-Beta-Glucuronide [extracellular space] ⇌ Gemfibrozil 1-O-Beta-Glucuronide [periplasm]. Gemfibrozil 1-O-Beta-Glucuronide diffusion extracellular to periplasm, no gene assigned.
- Gemfibrozil 1-O-Beta-Glucuronide [periplasm] + H+ [periplasm] → Gemfibrozil 1-O-Beta-Glucuronide [cytosol] + H+ [cytosol]. Glucuronate transport in via proton symport Gemfibrozil 1-O-Beta-Glucuronide, periplasmatic, no gene assigned.
- M3 Glucuronide [extracellular space] ⇌ M3 Glucuronide [periplasm]. M3 Glucuronide diffusion extracellular to periplasm, no gene assigned.
- M3 Glucuronide [periplasm] + H+ [periplasm] → M3 Glucuronide [cytosol] + H+ [cytosol]. Glucuronate transport in via proton symport M3 Glucuronide, periplasmatic, no gene assigned.
- Gemfibrozil M3 (Benzoic Acid Metabolite) [cytosol] → Gemfibrozil M3 (Benzoic Acid Metabolite) [periplasm]. beta-glucuronidase reaction product export Gemfibrozil M3 (Benzoic Acid Metabolite), periplasmatic, no gene assigned.
- Gemfibrozil M3 (Benzoic Acid Metabolite) [extracellular space] ⇌ Gemfibrozil M3 (Benzoic Acid Metabolite) [periplasm]. Gemfibrozil M3 (Benzoic Acid Metabolite) diffusion extracellular to periplasm, no gene assigned.
- M2 Glucuronide [extracellular space] ⇌ M2 Glucuronide [periplasm]. M2 Glucuronide diffusion extracellular to periplasm, no gene assigned.
- M2 Glucuronide [periplasm] + H+ [periplasm] → M2 Glucuronide [cytosol] + H+ [cytosol]. Glucuronate transport in via proton symport M2 Glucuronide, periplasmatic, no gene assigned.
- Gemfibrozil M2 (Benzyl Alcohol Metabolite) [cytosol] → Gemfibrozil M2 (Benzyl Alcohol Metabolite) [periplasm]. beta-glucuronidase reaction product export Gemfibrozil M2 (Benzyl Alcohol Metabolite), periplasmatic, no gene assigned.
- Gemfibrozil M2 (Benzyl Alcohol Metabolite) [extracellular space] ⇌ Gemfibrozil M2 (Benzyl Alcohol Metabolite) [periplasm]. Gemfibrozil M2 (Benzyl Alcohol Metabolite) diffusion extracellular to periplasm, no gene assigned.
- M1 Glucuronide [extracellular space] ⇌ M1 Glucuronide [periplasm]. M1 Glucuronide diffusion extracellular to periplasm, no gene assigned.
- M1 Glucuronide [periplasm] + H+ [periplasm] → M1 Glucuronide [cytosol] + H+ [cytosol]. Glucuronate transport in via proton symport M1 Glucuronide, periplasmatic, no gene assigned.
- Gemfibrozil M1 (4-Ring Hydroxylated Metabolite) [cytosol] → Gemfibrozil M1 (4-Ring Hydroxylated Metabolite) [periplasm]. beta-glucuronidase reaction product export Gemfibrozil M1 (4-Ring Hydroxylated Metabolite), periplasmatic, no gene assigned.
- Gemfibrozil M1 (4-Ring Hydroxylated Metabolite) [extracellular space] ⇌ Gemfibrozil M1 (4-Ring Hydroxylated Metabolite) [periplasm]. Gemfibrozil M1 (4-Ring Hydroxylated Metabolite) diffusion extracellular to periplasm, no gene assigned.
- Gemfibrozil [cytosol] → Gemfibrozil [periplasm]. beta-glucuronidase reaction product export Gemfibrozil, periplasmatic, no gene assigned.
- Gemfibrozil [extracellular space] ⇌ Gemfibrozil [periplasm]. Gemfibrozil diffusion extracellular to periplasm, no gene assigned.
- Guanosine [extracellular space] ⇌ Guanosine [periplasm]. Guanosine diffusion extracellular to periplasm, no gene assigned.
- Guanosine [periplasm] + H+ [periplasm] ⇌ Guanosine [cytosol] + H+ [cytosol]. Guanosine Transport in via Proton Symport Reversible, periplasmatic, no gene assigned.
- glucuronide-thiomethyl-acetaminophen conjugate [extracellular space] ⇌ glucuronide-thiomethyl-acetaminophen conjugate [periplasm]. glucuronide-thiomethyl-acetaminophen conjugate diffusion extracellular to periplasm, no gene assigned.
- glucuronide-thiomethyl-acetaminophen conjugate [periplasm] + H+ [periplasm] → glucuronide-thiomethyl-acetaminophen conjugate [cytosol] + H+ [cytosol]. Glucuronate transport in via proton symport glucuronide-thiomethyl-acetaminophen conjugate, periplasmatic, no gene assigned.
- H2O [extracellular space] ⇌ H2O [periplasm]. Water diffusion extracellular to periplasm, no gene assigned.
- H2O [periplasm] ⇌ H2O [cytosol]. H2O Transport via Diffusion, periplasmatic, no gene assigned.
- Hydrogen sulfide [extracellular space] ⇌ Hydrogen sulfide [periplasm]. Hydrogen sulfide diffusion extracellular to periplasm, no gene assigned.
- Hydrogen sulfide [periplasm] ⇌ Hydrogen sulfide [cytosol]. h2s transport (diffusion), periplasmatic, no gene assigned.
- Hydrogen [cytosol] ⇌ Hydrogen [periplasm]. hydrogen transport, periplasmatic, no gene assigned.
- Hydrogen [extracellular space] ⇌ Hydrogen [periplasm]. Hydrogen diffusion extracellular to periplasm, no gene assigned.
- Hexadecanoate (n-C16:0) [extracellular space] ⇌ Hexadecanoate (n-C16:0) [periplasm]. Hexadecanoate (n-C16:0) diffusion extracellular to periplasm, no gene assigned.
- H+ [periplasm] + Hexadecanoate (n-C16:0) [periplasm] → H+ [cytosol] + Hexadecanoate (n-C16:0) [cytosol]. Hexadecanoate transport via proton symport, periplasmatic, no gene assigned.
- hexanesulfonate [extracellular space] ⇌ hexanesulfonate [periplasm]. hexanesulfonate diffusion extracellular to periplasm, no gene assigned.
- ATP [cytosol] + H2O [cytosol] + hexanesulfonate [periplasm] → ADP [cytosol] + H+ [cytosol] + hexanesulfonate [cytosol] + phosphate [cytosol]. hexanesulfonate transport via ABC system, periplasmatic, no gene assigned.
- ATP [cytosol] + H2O [cytosol] + Hg2+ [cytosol] → ADP [cytosol] + H+ [cytosol] + Hg2+ [periplasm] + phosphate [cytosol]. Mercury (Hg+2) ABC transporter, periplasmatic, no gene assigned.
- Hg2+ [extracellular space] ⇌ Hg2+ [periplasm]. Hg2+ diffusion extracellular to periplasm, no gene assigned.
- L-histidine [extracellular space] ⇌ L-histidine [periplasm]. L-histidine diffusion extracellular to periplasm, no gene assigned.
- L-histidine [cytosol] ⇌ L-histidine [periplasm]. Transport of L-Histidine by Y+ Transporter, periplasmatic, no gene assigned.
- ATP [cytosol] + H2O [cytosol] + L-histidine [periplasm] → ADP [cytosol] + H+ [cytosol] + L-histidine [cytosol] + phosphate [cytosol]. L-histidine transport via ABC system, periplasmatic (EC 3.6.3.21), no gene assigned.
- H+ [periplasm] + L-histidine [periplasm] → H+ [cytosol] + L-histidine [cytosol]. L histidine transport in via proton symport, periplasmatic, no gene assigned.
- Hesperetin 3,7-Diglucuronide [extracellular space] ⇌ Hesperetin 3,7-Diglucuronide [periplasm]. Hesperetin 3,7-Diglucuronide diffusion extracellular to periplasm, no gene assigned.
- H+ [periplasm] + Hesperetin 3,7-Diglucuronide [periplasm] → H+ [cytosol] + Hesperetin 3,7-Diglucuronide [cytosol]. Glucuronate transport in via proton symport Hesperetin 3 7-Diglucuronide, periplasmatic, no gene assigned.
- Hesperetin 3-O-Glucuronide 7-Sulfate [extracellular space] ⇌ Hesperetin 3-O-Glucuronide 7-Sulfate [periplasm]. Hesperetin 3-O-Glucuronide 7-Sulfate diffusion extracellular to periplasm, no gene assigned.
- H+ [periplasm] + Hesperetin 3-O-Glucuronide 7-Sulfate [periplasm] → H+ [cytosol] + Hesperetin 3-O-Glucuronide 7-Sulfate [cytosol]. Glucuronate transport in via proton symport Hesperetin 3-O-Glucuronide 7-Sulfate, periplasmatic, no gene assigned.
- Hesperetin 3-O-Glucuronide (Aglycone Of Hesperidin) [extracellular space] ⇌ Hesperetin 3-O-Glucuronide (Aglycone Of Hesperidin) [periplasm]. Hesperetin 3-O-Glucuronide (Aglycone Of Hesperidin) diffusion extracellular to periplasm, no gene assigned.
- H+ [periplasm] + Hesperetin 3-O-Glucuronide (Aglycone Of Hesperidin) [periplasm] → H+ [cytosol] + Hesperetin 3-O-Glucuronide (Aglycone Of Hesperidin) [cytosol]. Glucuronate transport in via proton symport Hesperetin 3-O-Glucuronide (Aglycone Of Hesperidin), periplasmatic, no gene assigned.
- Hesperetin 3-O-Glucuronide (Aglycone Of Hesperidin) [cytosol] → Hesperetin 3-O-Glucuronide (Aglycone Of Hesperidin) [periplasm]. beta-glucuronidase reaction product export Hesperetin 3-O-Glucuronide (Aglycone Of Hesperidin), periplasmatic, no gene assigned.
- Hesperetin 3-O-Sulfate [cytosol] → Hesperetin 3-O-Sulfate [periplasm]. beta-glucuronidase reaction product export Hesperetin 3-O-Sulfate, periplasmatic, no gene assigned.
- Hesperetin 3-O-Sulfate [extracellular space] ⇌ Hesperetin 3-O-Sulfate [periplasm]. Hesperetin 3-O-Sulfate diffusion extracellular to periplasm, no gene assigned.
- Hesperetin 7-O-Glucuronide 3-Sulfate [extracellular space] ⇌ Hesperetin 7-O-Glucuronide 3-Sulfate [periplasm]. Hesperetin 7-O-Glucuronide 3-Sulfate diffusion extracellular to periplasm, no gene assigned.
- H+ [periplasm] + Hesperetin 7-O-Glucuronide 3-Sulfate [periplasm] → H+ [cytosol] + Hesperetin 7-O-Glucuronide 3-Sulfate [cytosol]. Glucuronate transport in via proton symport Hesperetin 7-O-Glucuronide 3-Sulfate, periplasmatic, no gene assigned.
- Hesperetin 7-O-Glucuronide (Aglycone Of Hesperidin) [extracellular space] ⇌ Hesperetin 7-O-Glucuronide (Aglycone Of Hesperidin) [periplasm]. Hesperetin 7-O-Glucuronide (Aglycone Of Hesperidin) diffusion extracellular to periplasm, no gene assigned.
- H+ [periplasm] + Hesperetin 7-O-Glucuronide (Aglycone Of Hesperidin) [periplasm] → H+ [cytosol] + Hesperetin 7-O-Glucuronide (Aglycone Of Hesperidin) [cytosol]. Glucuronate transport in via proton symport Hesperetin 7-O-Glucuronide (Aglycone Of Hesperidin), periplasmatic, no gene assigned.
- Hesperetin 7-O-Glucuronide (Aglycone Of Hesperidin) [cytosol] → Hesperetin 7-O-Glucuronide (Aglycone Of Hesperidin) [periplasm]. beta-glucuronidase reaction product export Hesperetin 7-O-Glucuronide (Aglycone Of Hesperidin), periplasmatic, no gene assigned.
- Hesperetin 7-O-Sulfate [cytosol] → Hesperetin 7-O-Sulfate [periplasm]. beta-glucuronidase reaction product export Hesperetin 7-O-Sulfate, periplasmatic, no gene assigned.
- Hesperetin 7-O-Sulfate [extracellular space] ⇌ Hesperetin 7-O-Sulfate [periplasm]. Hesperetin 7-O-Sulfate diffusion extracellular to periplasm, no gene assigned.
- Hesperetin [cytosol] → Hesperetin [periplasm]. beta-glucuronidase reaction product export Hesperetin, periplasmatic, no gene assigned.
- Hesperetin [extracellular space] ⇌ Hesperetin [periplasm]. Hesperetin diffusion extracellular to periplasm, no gene assigned.
- Hypoxanthine [extracellular space] ⇌ Hypoxanthine [periplasm]. Hypoxanthine diffusion extracellular to periplasm, no gene assigned.
- Hypoxanthine [periplasm] → Hypoxanthine [cytosol]. Hypoxanthine transport irreversible, periplasmatic, no gene assigned.
- H+ [extracellular space] ⇌ H+ [periplasm]. proton diffusion extracellular to periplasm, no gene assigned.
- ibuprofen acyl glucuronide [extracellular space] ⇌ ibuprofen acyl glucuronide [periplasm]. ibuprofen acyl glucuronide diffusion extracellular to periplasm, no gene assigned.
- H+ [periplasm] + ibuprofen acyl glucuronide [periplasm] → H+ [cytosol] + ibuprofen acyl glucuronide [cytosol]. Glucuronate transport in via proton symport ibuprofen acyl glucuronide, periplasmatic, no gene assigned.
- ibuprofen-S [cytosol] → ibuprofen-S [periplasm]. beta-glucuronidase reaction product export ibuprofen-S, periplasmatic, no gene assigned.
- ibuprofen-S [extracellular space] ⇌ ibuprofen-S [periplasm]. ibuprofen-S diffusion extracellular to periplasm, no gene assigned.
- L-Idonate [extracellular space] ⇌ L-Idonate [periplasm]. L-Idonate diffusion extracellular to periplasm, no gene assigned.
- H+ [periplasm] + L-Idonate [periplasm] ⇌ H+ [cytosol] + L-Idonate [cytosol]. L-idonate transport via proton symport, reversible, periplasmatic (EC 3.6.3), no gene assigned.
- L-isoleucine [extracellular space] ⇌ L-isoleucine [periplasm]. L-isoleucine diffusion extracellular to periplasm, no gene assigned.
- ATP [cytosol] + H2O [cytosol] + L-isoleucine [periplasm] → ADP [cytosol] + H+ [cytosol] + L-isoleucine [cytosol] + phosphate [cytosol]. L-isoleucine transport via ABC system, periplasmatic, no gene assigned.
- H+ [periplasm] + L-isoleucine [periplasm] ⇌ H+ [cytosol] + L-isoleucine [cytosol]. L-isoleucine reversible transport via proton symport, periplasmatic, no gene assigned.
- Indomethacin Glucuronide [extracellular space] ⇌ Indomethacin Glucuronide [periplasm]. Indomethacin Glucuronide diffusion extracellular to periplasm, no gene assigned.
- H+ [periplasm] + Indomethacin Glucuronide [periplasm] → H+ [cytosol] + Indomethacin Glucuronide [cytosol]. Glucuronate transport in via proton symport Indomethacin Glucuronide, periplasmatic, no gene assigned.
- Indomethacin [cytosol] → Indomethacin [periplasm]. beta-glucuronidase reaction product export Indomethacin, periplasmatic, no gene assigned.
- Indomethacin [extracellular space] ⇌ Indomethacin [periplasm]. Indomethacin diffusion extracellular to periplasm, no gene assigned.
- indole-3-acetate [extracellular space] ⇌ indole-3-acetate [periplasm]. indole-3-acetate diffusion extracellular to periplasm, no gene assigned.
- H+ [periplasm] + indole-3-acetate [periplasm] ⇌ H+ [cytosol] + indole-3-acetate [cytosol]. Indole-3-acetate transport in via proton symport reversible, periplasmatic, no gene assigned.
- Indole [extracellular space] ⇌ Indole [periplasm]. Indole diffusion extracellular to periplasm, no gene assigned.
- H+ [periplasm] + Indole [periplasm] ⇌ H+ [cytosol] + Indole [cytosol]. Indole transport via proton symport, reversible, periplasmatic, no gene assigned.
- Inosine [extracellular space] ⇌ Inosine [periplasm]. Inosine diffusion extracellular to periplasm, no gene assigned.
- H+ [periplasm] + Inosine [periplasm] ⇌ H+ [cytosol] + Inosine [cytosol]. Inosine Transport in via Proton Symport, Reversible, periplasmatic, no gene assigned.
- Indanyl Glucuronide M1 [extracellular space] ⇌ Indanyl Glucuronide M1 [periplasm]. Indanyl Glucuronide M1 diffusion extracellular to periplasm, no gene assigned.
- H+ [periplasm] + Indanyl Glucuronide M1 [periplasm] → H+ [cytosol] + Indanyl Glucuronide M1 [cytosol]. Glucuronate transport in via proton symport Indanyl Glucuronide M1, periplasmatic, no gene assigned.
- Indinavir [cytosol] → Indinavir [periplasm]. beta-glucuronidase reaction product export Indinavir, periplasmatic, no gene assigned.
- Indinavir [extracellular space] ⇌ Indinavir [periplasm]. Indinavir diffusion extracellular to periplasm, no gene assigned.
- Isethionic acid [extracellular space] ⇌ Isethionic acid [periplasm]. Isethionic acid diffusion extracellular to periplasm, no gene assigned.
- ATP [cytosol] + H2O [cytosol] + Isethionic acid [periplasm] → ADP [cytosol] + H+ [cytosol] + Isethionic acid [cytosol] + phosphate [cytosol]. isethionate transport via ABC system, periplasmatic, no gene assigned.
- Isoniazid [extracellular space] ⇌ Isoniazid [periplasm]. Isoniazid diffusion extracellular to periplasm, no gene assigned.
- Isoniazid [periplasm] ⇌ Isoniazid [cytosol]. Isoniazid permease, periplasmatic, no gene assigned.
- Isosorbide 5-Mononitrate 2-Beta-D-Glucuronide [extracellular space] ⇌ Isosorbide 5-Mononitrate 2-Beta-D-Glucuronide [periplasm]. Isosorbide 5-Mononitrate 2-Beta-D-Glucuronide diffusion extracellular to periplasm, no gene assigned.
- H+ [periplasm] + Isosorbide 5-Mononitrate 2-Beta-D-Glucuronide [periplasm] → H+ [cytosol] + Isosorbide 5-Mononitrate 2-Beta-D-Glucuronide [cytosol]. Glucuronate transport in via proton symport Isosorbide 5-Mononitrate 2-Beta-D-Glucuronide, periplasmatic, no gene assigned.
- Isosorbide 5-Mononitrate [cytosol] → Isosorbide 5-Mononitrate [periplasm]. beta-glucuronidase reaction product export Isosorbide 5-Mononitrate, periplasmatic, no gene assigned.
- Isosorbide 5-Mononitrate [extracellular space] ⇌ Isosorbide 5-Mononitrate [periplasm]. Isosorbide 5-Mononitrate  diffusion extracellular to periplasm, no gene assigned.
- Ketoprofen Glucuronide [extracellular space] ⇌ Ketoprofen Glucuronide [periplasm]. Ketoprofen Glucuronide diffusion extracellular to periplasm, no gene assigned.
- H+ [periplasm] + Ketoprofen Glucuronide [periplasm] → H+ [cytosol] + Ketoprofen Glucuronide [cytosol]. Glucuronate transport in via proton symport Ketoprofen Glucuronide, periplasmatic, no gene assigned.
- Ketoprofen (2-(3-Benzoylphenyl)Propionic Acid) [cytosol] → Ketoprofen (2-(3-Benzoylphenyl)Propionic Acid) [periplasm]. beta-glucuronidase reaction product export Ketoprofen (2-(3-Benzoylphenyl)Propionic Acid), periplasmatic, no gene assigned.
- Ketoprofen (2-(3-Benzoylphenyl)Propionic Acid) [extracellular space] ⇌ Ketoprofen (2-(3-Benzoylphenyl)Propionic Acid) [periplasm]. Ketoprofen (2-(3-Benzoylphenyl)Propionic Acid) diffusion extracellular to periplasm, no gene assigned.
- potassium [extracellular space] ⇌ potassium [periplasm]. potassium diffusion extracellular to periplasm, no gene assigned.
- potassium [periplasm] ⇌ potassium [cytosol]. potassium transport via uniport reversible (facilitated diffusion), periplasmatic, no gene assigned.
- H+ [periplasm] + potassium [cytosol] → H+ [cytosol] + potassium [periplasm]. potassium proton antiporter irreversible, periplasmatic, no gene assigned.
- Lactulose [extracellular space] ⇌ Lactulose [periplasm]. Lactulose diffusion extracellular to periplasm, no gene assigned.
- H+ [periplasm] + Lactulose [periplasm] ⇌ H+ [cytosol] + Lactulose [cytosol]. Lactulose transport via proton symport, periplasmatic, no gene assigned.
- D-lactate [extracellular space] ⇌ D-lactate [periplasm]. D-lactate diffusion extracellular to periplasm, no gene assigned.
- H+ [periplasm] + D-lactate [periplasm] ⇌ H+ [cytosol] + D-lactate [cytosol]. D-Lactate Transport via Proton Symport, periplasmatic, no gene assigned.
- L-lactate [extracellular space] ⇌ L-lactate [periplasm]. L-lactate diffusion extracellular to periplasm, no gene assigned.
- H+ [periplasm] + L-lactate [periplasm] ⇌ H+ [cytosol] + L-lactate [cytosol]. L-Lactate Reversible Transport via Proton Symport, periplasmatic, no gene assigned.
- Lactose [extracellular space] ⇌ Lactose [periplasm]. Lactose diffusion extracellular to periplasm, no gene assigned.
- ATP [cytosol] + H2O [cytosol] + Lactose [periplasm] → ADP [cytosol] + H+ [cytosol] + Lactose [cytosol] + phosphate [cytosol]. lactose transport via ABC system (import), periplasmatic, no gene assigned.
- H+ [periplasm] + Lactose [periplasm] ⇌ H+ [cytosol] + Lactose [cytosol]. Lactose transport via proton symport, periplasmatic, no gene assigned.
- L-cysteate(1-) [extracellular space] ⇌ L-cysteate(1-) [periplasm]. L-cysteate(1-) diffusion extracellular to periplasm, no gene assigned.
- L-cysteate(1-) [periplasm] + ATP [cytosol] + H2O [cytosol] → L-cysteate(1-) [cytosol] + ADP [cytosol] + H+ [cytosol] + phosphate [cytosol]. L-cysteate transport via ABC system, periplasmatic, no gene assigned.
- L-leucine [extracellular space] ⇌ L-leucine [periplasm]. L-leucine diffusion extracellular to periplasm, no gene assigned.
- ATP [cytosol] + H2O [cytosol] + L-leucine [periplasm] → ADP [cytosol] + H+ [cytosol] + L-leucine [cytosol] + phosphate [cytosol]. L-leucine transport via ABC system, periplasmatic, no gene assigned.
- H+ [periplasm] + L-leucine [periplasm] ⇌ H+ [cytosol] + L-leucine [cytosol]. L-leucine reversible transport via proton symport, periplasmatic, no gene assigned.
- Losartan-E3174/ losartan-M6 [cytosol] → Losartan-E3174/ losartan-M6 [periplasm]. beta-glucuronidase reaction product export Losartan-E3174/ losartan-M6, periplasmatic, no gene assigned.
- Losartan-E3174/ losartan-M6 [extracellular space] ⇌ Losartan-E3174/ losartan-M6 [periplasm]. Losartan-E3174/ losartan-M6 diffusion extracellular to periplasm, no gene assigned.
- Losartan-N1-glucuronide [extracellular space] ⇌ Losartan-N1-glucuronide [periplasm]. Losartan-N1-glucuronide diffusion extracellular to periplasm, no gene assigned.
- H+ [periplasm] + Losartan-N1-glucuronide [periplasm] → H+ [cytosol] + Losartan-N1-glucuronide [cytosol]. Glucuronate transport in via proton symport Losartan-N1-glucuronide, periplasmatic, no gene assigned.
- Losartan-M4 (glucuronide derivative) [extracellular space] ⇌ Losartan-M4 (glucuronide derivative) [periplasm]. Losartan-M4 (glucuronide derivative) diffusion extracellular to periplasm, no gene assigned.
- H+ [periplasm] + Losartan-M4 (glucuronide derivative) [periplasm] → H+ [cytosol] + Losartan-M4 (glucuronide derivative) [cytosol]. Glucuronate transport in via proton symport Losartan-M4 (glucuronide derivative), periplasmatic, no gene assigned.
- Losartan-N2-glucuronide / Losartan-M7 [extracellular space] ⇌ Losartan-N2-glucuronide / Losartan-M7 [periplasm]. Losartan-N2-glucuronide / Losartan-M7 diffusion extracellular to periplasm, no gene assigned.
- H+ [periplasm] + Losartan-N2-glucuronide / Losartan-M7 [periplasm] → H+ [cytosol] + Losartan-N2-glucuronide / Losartan-M7 [cytosol]. Glucuronate transport in via proton symport Losartan-N2-glucuronide / Losartan-M7, periplasmatic, no gene assigned.
- Losartan [cytosol] → Losartan [periplasm]. beta-glucuronidase reaction product export Losartan, periplasmatic, no gene assigned.
- Losartan [extracellular space] ⇌ Losartan [periplasm]. Losartan diffusion extracellular to periplasm, no gene assigned.
- Glycodeoxycholic Acid [extracellular space] ⇌ Glycodeoxycholic Acid [periplasm]. Glycodeoxycholic Acid diffusion extracellular to periplasm, no gene assigned.
- Maltohexaose [extracellular space] ⇌ Maltohexaose [periplasm]. Maltohexaose diffusion extracellular to periplasm, no gene assigned.
- ATP [cytosol] + H2O [cytosol] + Maltohexaose [periplasm] → ADP [cytosol] + H+ [cytosol] + Maltohexaose [cytosol] + phosphate [cytosol]. maltohexaose transport via ABC system, periplasmatic, no gene assigned.
- maltotriose [extracellular space] ⇌ maltotriose [periplasm]. maltotriose diffusion extracellular to periplasm, no gene assigned.
- ATP [cytosol] + H2O [cytosol] + maltotriose [periplasm] → ADP [cytosol] + H+ [cytosol] + maltotriose [cytosol] + phosphate [cytosol]. Maltotriose transport via ABC system, periplasmatic (EC 3.6.3), no gene assigned.
- Maltose [extracellular space] ⇌ Maltose [periplasm]. Maltose diffusion extracellular to periplasm, no gene assigned.
- ATP [cytosol] + H2O [cytosol] + Maltose [periplasm] → ADP [cytosol] + H+ [cytosol] + Maltose [cytosol] + phosphate [cytosol]. maltose transport via ABC system, periplasmatic (EC 3.6.3.19), no gene assigned.
- Maltose [periplasm] + Phosphoenolpyruvate [cytosol] → Maltose 6-phosphate [cytosol] + Pyruvate [cytosol]. maltose transport via PEP:Pyr PTS, periplasmatic, no gene assigned.
- L-malate [extracellular space] ⇌ L-malate [periplasm]. (S)-malate(2-) diffusion extracellular to periplasm, no gene assigned.
- 2 H+ [periplasm] + L-malate [periplasm] → 2 H+ [cytosol] + L-malate [cytosol]. Malate transport via proton symport (2 H), periplasmatic, no gene assigned.
- H+ [periplasm] + L-malate [periplasm] ⇌ H+ [cytosol] + L-malate [cytosol]. L-malate reversible transport via proton symport, periplasmatic, no gene assigned.
- D-Mannose 6-phosphate [extracellular space] ⇌ D-Mannose 6-phosphate [periplasm]. D-Mannose 6-phosphate diffusion extracellular to periplasm, no gene assigned.
- D-Mannose 6-phosphate [periplasm] + 2 phosphate [cytosol] → D-Mannose 6-phosphate [cytosol] + 2 phosphate [periplasm]. Mannose-6-phosphate transport via phosphate antiport, periplasmatic, no gene assigned.
- mannotriose (beta-1,4) [extracellular space] ⇌ mannotriose (beta-1,4) [periplasm]. mannotriose (beta-1,4) diffusion extracellular to periplasm, no gene assigned.
- ATP [cytosol] + H2O [cytosol] + mannotriose (beta-1,4) [periplasm] → ADP [cytosol] + H+ [cytosol] + mannotriose (beta-1,4) [cytosol] + phosphate [cytosol]. mannotriose transport via ABC transporter, periplasmatic, no gene assigned.
- D-Mannose [extracellular space] ⇌ D-Mannose [periplasm]. D-Mannose diffusion extracellular to periplasm, no gene assigned.
- ATP [cytosol] + H2O [cytosol] + D-Mannose [periplasm] → ADP [cytosol] + H+ [cytosol] + D-Mannose [cytosol] + phosphate [cytosol]. mannose transport via ABC transporter, periplasmatic, no gene assigned.
- D-Mannose [periplasm] + Phosphoenolpyruvate [cytosol] → D-Mannose 6-phosphate [cytosol] + Pyruvate [cytosol]. D-mannose transport via PEP:Pyr PTS, periplasmatic, no gene assigned.
- Midazolam-Glucuronide [extracellular space] ⇌ Midazolam-Glucuronide [periplasm]. Midazolam-Glucuronide diffusion extracellular to periplasm, no gene assigned.
- H+ [periplasm] + Midazolam-Glucuronide [periplasm] → H+ [cytosol] + Midazolam-Glucuronide [cytosol]. Glucuronate transport in via proton symport Midazolam-glucuronide, periplasmatic, no gene assigned.
- Midazolam Glucuronide [extracellular space] ⇌ Midazolam Glucuronide [periplasm]. Midazolam Glucuronide diffusion extracellular to periplasm, no gene assigned.
- H+ [periplasm] + Midazolam Glucuronide [periplasm] → H+ [cytosol] + Midazolam Glucuronide [cytosol]. Glucuronate transport in via proton symport Midazolam Glucuronide, periplasmatic, no gene assigned.
- Midazolam [cytosol] → Midazolam [periplasm]. beta-glucuronidase reaction product export Midazolam, periplasmatic, no gene assigned.
- Midazolam [extracellular space] ⇌ Midazolam [periplasm]. Midazolam diffusion extracellular to periplasm, no gene assigned.
- Melibiose [extracellular space] ⇌ Melibiose [periplasm]. Melibiose diffusion extracellular to periplasm, no gene assigned.
- H+ [periplasm] + Melibiose [periplasm] ⇌ H+ [cytosol] + Melibiose [cytosol]. Melibiose transport in via symport, reversible, periplasmatic, no gene assigned.
- methanol [extracellular space] ⇌ methanol [periplasm]. methanol diffusion extracellular to periplasm, no gene assigned.
- methanol [periplasm] ⇌ methanol [cytosol]. Methanol Diffusion, periplasmatic, no gene assigned.
- L-methionyl-L-alanine [extracellular space] ⇌ L-methionyl-L-alanine [periplasm]. L-methionyl-L-alanine diffusion extracellular to periplasm, no gene assigned.
- ATP [cytosol] + H2O [cytosol] + L-methionyl-L-alanine [periplasm] → ADP [cytosol] + H+ [cytosol] + L-methionyl-L-alanine [cytosol] + phosphate [cytosol]. L-methionyl-L-alanine transport via ABC system, periplasmatic, no gene assigned.
- L-methionine-R-sulfoxide [extracellular space] ⇌ L-methionine-R-sulfoxide [periplasm]. L-methionine-R-sulfoxide diffusion extracellular to periplasm, no gene assigned.
- ATP [cytosol] + H2O [cytosol] + L-methionine-R-sulfoxide [periplasm] → ADP [cytosol] + H+ [cytosol] + L-methionine-R-sulfoxide [cytosol] + phosphate [cytosol]. L-methionine R-oxide transport via ABC system, periplasmatic, no gene assigned.
- L-Methionine Sulfoxide [extracellular space] ⇌ L-Methionine Sulfoxide [periplasm]. L-Methionine Sulfoxide diffusion extracellular to periplasm, no gene assigned.
- ATP [cytosol] + H2O [cytosol] + L-Methionine Sulfoxide [periplasm] → ADP [cytosol] + H+ [cytosol] + L-Methionine Sulfoxide [cytosol] + phosphate [cytosol]. L-methionine S-oxide transport via ABC system, periplasmatic, no gene assigned.
- D-Methionine [extracellular space] ⇌ D-Methionine [periplasm]. D-Methionine diffusion extracellular to periplasm, no gene assigned.
- ATP [cytosol] + H2O [cytosol] + D-Methionine [periplasm] → ADP [cytosol] + H+ [cytosol] + D-Methionine [cytosol] + phosphate [cytosol]. D-methionine transport via ABC system, periplasmatic, no gene assigned.
- L-methionine [extracellular space] ⇌ L-methionine [periplasm]. L-methionine diffusion extracellular to periplasm, no gene assigned.
- ATP [cytosol] + H2O [cytosol] + L-methionine [periplasm] → ADP [cytosol] + H+ [cytosol] + L-methionine [cytosol] + phosphate [cytosol]. L-methionine transport via ABC system, periplasmatic, no gene assigned.
- magnesium [extracellular space] ⇌ magnesium [periplasm]. magnesium diffusion extracellular to periplasm, no gene assigned.
- ATP [cytosol] + H2O [cytosol] + magnesium [periplasm] → ADP [cytosol] + H+ [cytosol] + magnesium [cytosol] + phosphate [cytosol]. magnesium transport via ABC system, periplasmatic, no gene assigned.
- magnesium [cytosol] ⇌ magnesium [periplasm]. magnesium transport in/out via permease (no H+), periplasmatic, no gene assigned.
- Misonidazole Glucuronide [extracellular space] ⇌ Misonidazole Glucuronide [periplasm]. Misonidazole Glucuronide diffusion extracellular to periplasm, no gene assigned.
- H+ [periplasm] + Misonidazole Glucuronide [periplasm] → H+ [cytosol] + Misonidazole Glucuronide [cytosol]. Glucuronate transport in via proton symport Misonidazole Glucuronide, periplasmatic, no gene assigned.
- Misonidazole [cytosol] → Misonidazole [periplasm]. beta-glucuronidase reaction product export Misonidazole, periplasmatic, no gene assigned.
- Misonidazole [extracellular space] ⇌ Misonidazole [periplasm]. Misonidazole diffusion extracellular to periplasm, no gene assigned.
- Menaquinone 8 [cytosol] ⇌ Menaquinone 8 [periplasm]. Menaquinone Secretion/ Uptake (Menaquinone 8), periplasmatic, no gene assigned.
- Menaquinone 8 [extracellular space] ⇌ Menaquinone 8 [periplasm]. Menaquinone 8 diffusion extracellular to periplasm, no gene assigned.